Glyoxylate and dicarboxylate metabolism in Fluviicola taffensis (strain DSM 16823 / RW262 / RW262)
Subsystem of Path2Models BMID000000141601, a genome-scale metabolic model of Fluviicola taffensis (strain DSM 16823 / RW262 / RW262). It holds 20 reactions and 27 genes.
The model assigns no subsystems; reactions are grouped by the KEGG pathway of their KEGG reaction, so a group may be only a fragment of its pathway. Arrows are two-way because the pipeline did not curate directions.

reaction | equation | compartment | EC | gene rule | PMID
MNXR30609_i: isocitrate hydro-lyase (cis-aconitate-forming) | H2O + cis-aconitate(3-) ⇌ isocitrate(3-) | intracellular | 4.2.1.3 | Fluta_0968 or Fluta_0971 | -
MNXR443_i: citrate hydro-lyase (cis-aconitate-forming) | H2O + cis-aconitate(3-) ⇌ citrate | intracellular | 4.2.1.3, 4.2.1.4 | Fluta_0968 or Fluta_0971 or MetaCyc_GHMH_985_MONOMER or MetaCyc_GHMH_988_MONOMER | -
MNXR1298_i: acetyl-CoA:oxaloacetate C-acetyltransferase (thioester-hydrolysing) | H2O + acetyl-CoA(4-) + oxaloacetate ⇌ H(+) + CoA + citrate | intracellular | 2.3.3.1, 2.3.3.3, 4.1.3.7 | Fluta_2738 or MetaCyc_GHMH_2781_MONOMER | -
MNXR341_i: Acetyl-CoA:acetyl-CoA C-acetyltransferase | CoA + acetoacetyl-CoA(4-) ⇌ 2 acetyl-CoA(4-) | intracellular | 2.3.1.16, 2.3.1.9 | Fluta_3439 | -
MNXR32767_i: L-Glutamate:ammonia ligase (ADP-forming) | H(+) + L-glutamine zwitterion + ADP + phosphate ⇌ NH4(+) + ATP + L-glutamate | intracellular | 6.3.1.2 | Fluta_3949 or MetaCyc_GHMH_3999_MONOMER | -
MNXR2758_i: glycine synthase | glycine + (6S)-5,6,7,8-tetrahydrofolate + NAD(+) ⇌ NADH(2-) + CO(2) + NH4(+) + (6R)-5,10-methylenetetrahydrofolate | intracellular | 1.4.4.2, 1.8.1.4, 2.1.2.10 | Fluta_1933 or Fluta_3952 or MetaCyc_GHMH_1646_MONOMER | -
MNXR2619_i: 5,10-Methylenetetrahydrofolate:glycine hydroxymethyltransferase | (6R)-5,10-methylenetetrahydrofolate + H2O + glycine ⇌ L-serine + (6S)-5,6,7,8-tetrahydrofolate | intracellular | 2.1.2.1 | Fluta_2426 or Fluta_3952 or MetaCyc_GHMH_2463_MONOMER | -
MNXR5465_i: L-Serine:glyoxylate aminotransferase | L-serine + glyoxylate ⇌ glycine + 3-hydroxypyruvate | intracellular | 2.6.1.45 | Fluta_2426 | -
MNXR2317_i: 10-Formyltetrahydrofolate amidohydrolase | H2O + 10-formyltetrahydrofolate(2-) ⇌ H(+) + formate + (6S)-5,6,7,8-tetrahydrofolate | intracellular | 3.5.1.10 | - | -
MNXR3464_i: (S)-malate:NAD+ oxidoreductase | H(+) + NADH(2-) + oxaloacetate ⇌ NAD(+) + (S)-malate | intracellular | 1.1.1.299, 1.1.1.37, 1.1.1.38 | Fluta_3158 or MetaCyc_GHMH_3202_MONOMER | -
MNXR2759_i: Glycolate:NAD+ oxidoreductase | H(+) + NADH(2-) + glyoxylate ⇌ glycolate + NAD(+) | intracellular | 1.1.1.26, 1.1.1.29, 1.1.1.79 | Fluta_2902 | -
MNXR2764_i: Glycolate:oxygen 2-oxidoreductase | hydrogen peroxide + glyoxylate ⇌ glycolate + dioxygen | intracellular | 1.1.3.-, 1.1.3.15 | Fluta_2902 | -
MNXR2760_i: glycolate:NADP+ oxidoreductase | H(+) + NADPH + glyoxylate ⇌ glycolate + NADP(+) | intracellular | 1.1.1.26, 1.1.1.79 | Fluta_2902 | -
MNXR56637_i: glycolate:acceptor 2-oxidoreductase | AH2 + glyoxylate ⇌ glycolate + an oxidized electron acceptor | intracellular | 1.1.99.14 | Fluta_2902 | -
MNXR1045_i: hydrogen-peroxide:hydrogen-peroxide oxidoreductase | 2 H2O + dioxygen ⇌ 2 hydrogen peroxide | intracellular | 1.11.1.21, 1.11.1.6 | Fluta_1358 or MetaCyc_GHMH_1381_MONOMER | -
MNXR3604_i: (R)-Methylmalonyl-CoA CoA-carbonylmutase | succinyl-CoA(5-) ⇌ (R)-methylmalonyl-CoA(5-) | intracellular | 5.4.99.2 | Fluta_1199 or Fluta_1200 or Fluta_2690 | -
MNXR3601_i: Methylmalonyl-CoA epimerase | (R)-methylmalonyl-CoA(5-) ⇌ (S)-methylmalonyl-CoA(5-) | intracellular | 5.1.99.1 | Fluta_1296 | -
MNXR4384_i: Propanoyl-CoA:carbon-dioxide ligase (ADP-forming) | H(+) + (S)-methylmalonyl-CoA(5-) + ADP + phosphate ⇌ ATP + bicarbonate + propionyl-CoA(4-) | intracellular | 6.4.1.3 | Fluta_0505 or Fluta_1459 | -
MNXR154_i: (3R)-3-Hydroxybutanoyl-CoA hydro-lyase | H2O + crotonoyl-CoA(4-) ⇌ (R)-3-hydroxybutanoyl-CoA(4-) | intracellular | 1.1.1.36, 4.2.1.55 | Fluta_1578 or MetaCyc_GHMH_1603_MONOMER | -
MNXR61288_i: (2S)-ethylmalonyl-CoA epimerase | (2S)-ethylmalonyl-CoA ⇌ (S)-ethylmalonyl-CoA | intracellular | 5.1.99.1 | Fluta_1296 | -